One subsystem of AGORA2 Streptococcus pasteurianus 651 SPAS 0 477 18720, a genome-scale metabolic model of Streptococcus pasteurianus 651 SPAS 0 477 18720, version 2.01: 4 reactions and 4 genes.

1. Adenine Phosphoribosyltransferase, EC 2.4.2.7, 2.4.2.8
   Adenine + 5-Phospho-alpha-D-ribose 1-diphosphate → AMP + Diphosphate  (cytosol)
   Genes: ADI20_RS09520

2. Guanine Phosphoribosyltransferase, EC 2.4.2.22, 2.4.2.7, 2.4.2.8
   Guanine + 5-Phospho-alpha-D-ribose 1-diphosphate → GMP + Diphosphate  (cytosol)
   Genes: ADI20_RS00705

3. Hypoxanthine Phosphoribosyltransferase (Hypoxanthine), EC 2.4.2.8
   Hypoxanthine + 5-Phospho-alpha-D-ribose 1-diphosphate → IMP + Diphosphate  (cytosol)
   Genes: ADI20_RS00705

4. uracil phosphoribosyltransferase, EC 2.4.2.9
   5-Phospho-alpha-D-ribose 1-diphosphate + uracil → Diphosphate + UMP  (cytosol)
   Genes: ADI20_RS07860 and (ADI20_RS05635 or ADI20_RS07860)

Genes: ADI20_RS09520, ADI20_RS00705, ADI20_RS07860, ADI20_RS05635

Subsystem: Nucleotide salvage pathway